# Microbial metabolism in diverse environments - Geobacter sp. FeAm09
KEGG pathway gef01120
Organism: Geobacter sp. FeAm09 (Prokaryotes > Bacteria > Thermodesulfobacteriota > Geobacter)
Genes are placed on KEGG's reference pathway by orthology. The organism may not use every step.
Class: Pathway map

Pentose phosphate pathway, non-oxidative phase, fructose-6P => ribose-5P (module M00007, complete in this genome):
Step 1: D-Fructose 6-phosphate + D-Glyceraldehyde 3-phosphate <=> D-Erythrose 4-phosphate + D-Xylulose 5-phosphate (R01067, EC 2.2.1.1). Catalysed by transketolase: tkt (FO488_14055).
Step 2: D-Erythrose 4-phosphate + D-Fructose 6-phosphate <=> Sedoheptulose 7-phosphate + D-Glyceraldehyde 3-phosphate. Sedoheptulose 7-phosphate + D-Glyceraldehyde 3-phosphate <=> D-Erythrose 4-phosphate + D-Fructose 6-phosphate (R08575, EC 2.2.1.2). Catalysed by transaldolase: fsa (FO488_18925).
Step 3: Sedoheptulose 7-phosphate + D-Glyceraldehyde 3-phosphate <=> D-Ribose 5-phosphate + D-Xylulose 5-phosphate (R01641, EC 2.2.1.1). Catalysed by transketolase: tkt.
Step 4: D-Xylulose 5-phosphate <=> D-Ribulose 5-phosphate. D-Ribulose 5-phosphate <=> D-Xylulose 5-phosphate (R01529, EC 5.1.3.1). Catalysed by ribulose-phosphate 3-epimerase: FO488_01385.
Step 5: D-Ribulose 5-phosphate <=> D-Ribose 5-phosphate. D-Ribose 5-phosphate <=> D-Ribulose 5-phosphate (R01056, EC 5.3.1.6). Catalysed by ribose 5-phosphate isomerase B: rpiB (FO488_09160).

Phosphate acetyltransferase-acetate kinase pathway, acetyl-CoA => acetate (module M00579, complete in this genome):
Step 1: Acetyl-CoA <=> Acetyl phosphate. Acetyl-CoA + Orthophosphate <=> CoA + Acetyl phosphate (R00230, EC 2.3.1.8). Catalysed by phosphate acetyltransferase: pta (FO488_06110).
Step 2: Acetyl phosphate <=> Acetate. ATP + Acetate <=> ADP + Acetyl phosphate (R00315, EC 2.7.2.1). Catalysed by acetate kinase: FO488_03305, FO488_08045.

CAM (Crassulacean acid metabolism), light (module M00169, complete in this genome):
Step 1: (S)-Malate <=> Pyruvate + CO2. (S)-Malate + NADP+ <=> Pyruvate + CO2 + NADPH + H+ (R00216, EC 1.1.1.40). Catalysed by malate dehydrogenase (oxaloacetate-decarboxylating)(NADP+): FO488_06780.
Step 2: Pyruvate <=> Phosphoenolpyruvate. ATP + Pyruvate + Orthophosphate <=> AMP + Phosphoenolpyruvate + Diphosphate (R00206, EC 2.7.9.1). Catalysed by pyruvate, orthophosphate dikinase: FO488_16675.

Reductive citrate cycle (Arnon-Buchanan cycle) (module M00173, partly present):
Step 1: Acetyl-CoA <=> Pyruvate. 2 Reduced ferredoxin + Acetyl-CoA + CO2 + 2 H+ <=> 2 Oxidized ferredoxin + Pyruvate + CoA (R01196, EC 1.2.7.11). Catalysed by 2-oxoglutarate/2-oxoacid ferredoxin oxidoreductase subunit alpha: FO488_10135, vorB (FO488_10855); 2-oxoglutarate/2-oxoacid ferredoxin oxidoreductase subunit beta: FO488_10130, FO488_10860.
Step 2: Pyruvate <=> Phosphoenolpyruvate. Reaction R00206 (FO488_16675), as in step 2 of module M00169.
Step 3: Phosphoenolpyruvate <=> Oxaloacetate. Reaction R00345. No gene is listed for this step.
Alternative to steps 2-3: Pyruvate <=> Oxaloacetate. ATP + Pyruvate + HCO3- <=> ADP + Orthophosphate + Oxaloacetate (R00344, EC 6.4.1.1). Catalysed by pyruvate carboxylase: FO488_10645.
Step 4: Oxaloacetate <=> (S)-Malate. (S)-Malate + NAD+ <=> Oxaloacetate + NADH + H+ (R00342, EC 1.1.1.37). Catalysed by malate dehydrogenase: mdh (FO488_10145).
Step 5: (S)-Malate <=> Fumarate. (S)-Malate <=> Fumarate + H2O (R01082, EC 4.2.1.2). Catalysed by fumarate hydratase, class I: FO488_03670, FO488_10285.
Step 6: Fumarate <=> Succinate. Quinone + Succinate <=> Hydroquinone + Fumarate (R02164, EC 1.3.5.1). Catalysed by succinate dehydrogenase flavoprotein subunit: FO488_09880; succinate dehydrogenase iron-sulfur subunit: FO488_09875; succinate dehydrogenase cytochrome b subunit: FO488_09885.
Step 7: Succinate <=> Succinyl-CoA. ATP + Succinate + CoA <=> ADP + Orthophosphate + Succinyl-CoA (R00405, EC 6.2.1.5). Catalysed by succinyl-CoA synthetase beta subunit: sucC (FO488_05175).
Step 8: Succinyl-CoA <=> 2-Oxoglutarate. 2 Reduced ferredoxin + Succinyl-CoA + CO2 + 2 H+ <=> 2 Oxidized ferredoxin + 2-Oxoglutarate + CoA (R01197, EC 1.2.7.11, 1.2.7.3). Catalysed by 2-oxoglutarate/2-oxoacid ferredoxin oxidoreductase subunit alpha: FO488_10135, vorB; 2-oxoglutarate/2-oxoacid ferredoxin oxidoreductase subunit beta: FO488_10130, FO488_10860; 2-oxoglutarate ferredoxin oxidoreductase subunit delta: FO488_10140, FO488_10850; 2-oxoglutarate ferredoxin oxidoreductase subunit gamma: FO488_10125, FO488_10865.
Step 9: 2-Oxoglutarate <=> Isocitrate. Isocitrate + NADP+ <=> 2-Oxoglutarate + CO2 + NADPH + H+ (R00267, EC 1.1.1.42). Catalysed by isocitrate dehydrogenase: FO488_10150.
Step 10: Isocitrate <=> cis-Aconitate. Isocitrate <=> cis-Aconitate + H2O (R01900, EC 4.2.1.3). Catalysed by aconitate hydratase: FO488_10985; aconitate hydratase 2 / 2-methylisocitrate dehydratase: FO488_09090.
Step 11: cis-Aconitate <=> Citrate. Citrate <=> cis-Aconitate + H2O (R01325, EC 4.2.1.3). Catalysed by aconitate hydratase: FO488_10985; aconitate hydratase 2 / 2-methylisocitrate dehydratase: FO488_09090.
Step 12: Citrate <=> (3S)-Citryl-CoA. Reaction R01322. No gene is listed for this step.
Step 13: (3S)-Citryl-CoA <=> Oxaloacetate + Acetyl-CoA. Reaction R00354. No gene is listed for this step.

Reductive pentose phosphate cycle (Calvin cycle) (module M00165, partly present):
Step 1: CO2 + D-Ribulose 1,5-bisphosphate <=> 3-Phospho-D-glycerate. Reaction R00024. No gene is listed for this step.
Step 2: 3-Phospho-D-glycerate <=> 3-Phospho-D-glyceroyl phosphate. ATP + 3-Phospho-D-glycerate <=> ADP + 3-Phospho-D-glyceroyl phosphate (R01512, EC 2.7.2.3). Catalysed by phosphoglycerate kinase: FO488_10900.
Step 3: 3-Phospho-D-glyceroyl phosphate <=> D-Glyceraldehyde 3-phosphate. D-Glyceraldehyde 3-phosphate + Orthophosphate + NAD+ <=> 3-Phospho-D-glyceroyl phosphate + NADH + H+ (R01061, EC 1.2.1.12). Catalysed by glyceraldehyde 3-phosphate dehydrogenase (phosphorylating): FO488_09065, gap (FO488_10895).
Step 4: D-Glyceraldehyde 3-phosphate <=> Glycerone phosphate (R01015, EC 5.3.1.1). Catalysed by triosephosphate isomerase (TIM): FO488_10905.
Step 5: D-Glyceraldehyde 3-phosphate + Glycerone phosphate <=> D-Fructose 1,6-bisphosphate. D-Fructose 1,6-bisphosphate <=> Glycerone phosphate + D-Glyceraldehyde 3-phosphate (R01068, EC 4.1.2.13). Catalysed by fructose-bisphosphate aldolase, class II: FO488_02090.
Step 6: D-Fructose 1,6-bisphosphate <=> D-Fructose 6-phosphate. D-Fructose 1,6-bisphosphate + H2O <=> D-Fructose 6-phosphate + Orthophosphate (R00762, EC 3.1.3.11). Catalysed by fructose-1,6-bisphosphatase I: FO488_08905.
Step 7: D-Fructose 6-phosphate + D-Glyceraldehyde 3-phosphate <=> D-Erythrose 4-phosphate + D-Xylulose 5-phosphate. Reaction R01067 (tkt), as in step 1 of module M00007.
Step 8: D-Erythrose 4-phosphate + Glycerone phosphate <=> Sedoheptulose 1,7-bisphosphate. Sedoheptulose 1,7-bisphosphate <=> Glycerone phosphate + D-Erythrose 4-phosphate (R01829, EC 4.1.2.13). Catalysed by fructose-bisphosphate aldolase, class II: FO488_02090.
Step 9: From the product of step 7: D-Erythrose 4-phosphate + D-Fructose 6-phosphate <=> Sedoheptulose 7-phosphate + D-Glyceraldehyde 3-phosphate. Reaction R08575 (fsa), as in step 2 of module M00007.
Step 10: From the product of step 8: Sedoheptulose 1,7-bisphosphate <=> Sedoheptulose 7-phosphate. Reaction R01845. No gene is listed for this step.
Step 11: Sedoheptulose 7-phosphate + D-Glyceraldehyde 3-phosphate <=> D-Ribose 5-phosphate + D-Xylulose 5-phosphate. Reaction R01641 (tkt), as in step 3 of module M00007.
Step 12: D-Ribose 5-phosphate <=> D-Ribulose 5-phosphate. Reaction R01056 (rpiB), as in step 5 of module M00007.
Step 13: From the product of step 11: D-Xylulose 5-phosphate <=> D-Ribulose 5-phosphate. Reaction R01529 (FO488_01385), as in step 4 of module M00007.
Step 14: D-Ribulose 5-phosphate <=> D-Ribulose 1,5-bisphosphate. Reaction R01523. No gene is listed for this step.

Pentose phosphate pathway (Pentose phosphate cycle) (module M00004, partly present):
Step 1: beta-D-Glucose 6-phosphate <=> D-Glucono-1,5-lactone 6-phosphate. Reaction R02736 or R10907. No gene is listed for this step.
Step 2: D-Glucono-1,5-lactone 6-phosphate <=> 6-Phospho-D-gluconate. Reaction R02035. No gene is listed for this step.
Step 3: 6-Phospho-D-gluconate <=> D-Ribulose 5-phosphate. Reaction R01528 or R10221. No gene is listed for this step.
Step 4: D-Ribulose 5-phosphate <=> D-Xylulose 5-phosphate. Reaction R01529 (FO488_01385), as in step 4 of module M00007.
Step 5: From the product of step 3: D-Ribulose 5-phosphate <=> D-Ribose 5-phosphate. Reaction R01056 (rpiB), as in step 5 of module M00007.
Step 6: D-Ribose 5-phosphate + D-Xylulose 5-phosphate <=> Sedoheptulose 7-phosphate + D-Glyceraldehyde 3-phosphate. Reaction R01641 (tkt), as in step 3 of module M00007.
Step 7: Sedoheptulose 7-phosphate + D-Glyceraldehyde 3-phosphate <=> D-Erythrose 4-phosphate + D-Fructose 6-phosphate. Reaction R08575 (fsa), as in step 2 of module M00007.
Step 8: D-Erythrose 4-phosphate + D-Xylulose 5-phosphate <=> D-Fructose 6-phosphate + D-Glyceraldehyde 3-phosphate. Reaction R01067 (tkt), as in step 1 of module M00007.
Step 9: D-Fructose 6-phosphate <=> alpha-D-Glucose 6-phosphate. alpha-D-Glucose 6-phosphate <=> D-Fructose 6-phosphate (R13199, EC 5.3.1.9). Catalysed by glucose-6-phosphate isomerase: FO488_08420.
Step 10: alpha-D-Glucose 6-phosphate <=> beta-D-Glucose 6-phosphate (R02739, EC 5.3.1.9). Catalysed by glucose-6-phosphate isomerase: FO488_08420.

Formaldehyde assimilation, serine pathway (module M00346, partly present):
Step 1: Glycine <=> L-Serine. 5,10-Methylenetetrahydrofolate + Glycine + H2O <=> Tetrahydrofolate + L-Serine (R00945, EC 2.1.2.1). Catalysed by glycine hydroxymethyltransferase: FO488_09155.
Step 2: L-Serine <=> Hydroxypyruvate. Reaction R00588. No gene is listed for this step.
Step 3: Hydroxypyruvate <=> D-Glycerate. D-Glycerate + NAD+ <=> Hydroxypyruvate + NADH + H+ (R01388, EC 1.1.1.29). Catalysed by glycerate dehydrogenase: FO488_09350.
Step 4: D-Glycerate <=> 2-Phospho-D-glycerate. D-Glycerate + ATP <=> 2-Phospho-D-glycerate + ADP (R08572, EC 2.7.1.165). Catalysed by glycerate 2-kinase: FO488_06015.
Step 5: 2-Phospho-D-glycerate <=> Phosphoenolpyruvate. 2-Phospho-D-glycerate <=> Phosphoenolpyruvate + H2O (R00658, EC 4.2.1.11). Catalysed by enolase 1/2/3: FO488_08430.
Step 6: Phosphoenolpyruvate <=> Oxaloacetate. Reaction R00345. No gene is listed for this step.
Step 7: Oxaloacetate <=> (S)-Malate. Reaction R00342 (mdh), as in step 4 of module M00173.
Step 8: (S)-Malate <=> L-Malyl-CoA. Reaction R01256. No gene is listed for this step.
Step 9: L-Malyl-CoA <=> Glyoxylate. Reaction R00473. No gene is listed for this step.
Step 10: Glyoxylate <=> Glycine. Reaction R00588. No gene is listed for this step.

Dissimilatory nitrate reduction, nitrate => ammonia (module M00530, partly present):
Step 1: Nitrate => Nitrite. Nitrite + Acceptor + H2O <=> Nitrate + Reduced acceptor (R00798, EC 1.7.99.-). Catalysed by nitrate reductase (cytochrome): FO488_02850; nitrate reductase (cytochrome), electron transfer subunit: FO488_02845. Alternatively: 2 Ferrocytochrome + Nitrate <=> 2 Ferricytochrome + Nitrite + H2O (R03071, EC 1.9.6.1). Catalysed by nitrate reductase (cytochrome): FO488_02850.
Step 2: Nitrite <=> Ammonia. Ammonia + 2 H2O + 6 Ferricytochrome c <=> Nitrite + 6 Ferrocytochrome c + 6 H+ (R05712, EC 1.7.2.2). Catalysed by nitrite reductase (cytochrome c-552): FO488_02835.

Further reactions:
Acetyl-CoA <=> Malonyl-CoA. ATP + Acetyl-CoA + HCO3- <=> ADP + Orthophosphate + Malonyl-CoA (R00742, EC 6.4.1.2). Catalysed by acetyl-CoA carboxylase, biotin carboxylase subunit: accC (FO488_11045); acetyl-CoA carboxylase carboxyl transferase subunit alpha: FO488_05140; acetyl-CoA carboxylase carboxyl transferase subunit beta: FO488_06335; acetyl-CoA carboxylase biotin carboxyl carrier protein: accB (FO488_11050).
Propenoyl-CoA <=> Propanoyl-CoA. Propanoyl-CoA + NADP+ <=> Propenoyl-CoA + NADPH + H+ (R00919, EC 1.3.1.-). Catalysed by acrylyl-CoA reductase (NADPH): FO488_14745.
(S)-Methylmalonyl-CoA <=> (R)-Methylmalonyl-CoA. (R)-Methylmalonyl-CoA <=> (S)-Methylmalonyl-CoA (R02765, EC 5.1.99.1). Catalysed by methylmalonyl-CoA/ethylmalonyl-CoA epimerase: mce (FO488_16390).
(R)-Methylmalonyl-CoA <=> Succinyl-CoA (R00833, EC 5.4.99.2). Catalysed by methylmalonyl-CoA mutase, C-terminal domain: FO488_03265.
2-Hydroxymuconate <=> gamma-Oxalocrotonate (R03966, EC 5.3.2.6). Catalysed by 4-oxalocrotonate tautomerase: FO488_04745, FO488_18395.
2-Hydroxy-5-methyl-cis,cis-muconate <=> 2-Oxo-5-methyl-cis-muconate (R05389, EC 5.3.2.6). Catalysed by 4-oxalocrotonate tautomerase: FO488_04745, FO488_18395.
(2S)-Ethylmalonyl-CoA <=> (2R)-Ethylmalonyl-CoA (R09979, EC 5.1.99.1). Catalysed by methylmalonyl-CoA/ethylmalonyl-CoA epimerase: mce.
Oxaloacetate + Acetyl-CoA <=> Citrate. Citrate + CoA <=> Acetyl-CoA + H2O + Oxaloacetate (R00351, EC 2.3.3.1). Catalysed by citrate synthase: FO488_13175.
Isocitrate <=> Oxalosuccinate. Isocitrate + NADP+ <=> Oxalosuccinate + NADPH + H+ (R01899, EC 1.1.1.42). Catalysed by isocitrate dehydrogenase: FO488_10150.
Oxalosuccinate <=> 2-Oxoglutarate. Oxalosuccinate <=> 2-Oxoglutarate + CO2 (R00268, EC 1.1.1.42). Catalysed by isocitrate dehydrogenase: FO488_10150.
2-Oxoglutarate <=> L-Glutamate. L-Glutamate + NADP+ + H2O <=> 2-Oxoglutarate + Ammonia + NADPH + H+ (R00248, EC 1.4.1.13, 1.4.1.4). Catalysed by glutamate dehydrogenase (NADP+): FO488_16895; glutamate synthase (NADPH) small chain: gltA (FO488_14695), FO488_16425.
5-Oxopentanoate <=> Glutarate. 5-Oxopentanoate + NAD+ + H2O <=> Glutarate + NADH + H+ (R02401, EC 1.2.1.20). Catalysed by succinate-semialdehyde dehydrogenase / glutarate-semialdehyde dehydrogenase: gabD (FO488_12025).
(S)-2-Hydroxyglutarate <=> 2-Oxoglutarate. (S)-2-Hydroxyglutarate + Quinone <=> 2-Oxoglutarate + Hydroquinone (R12217, EC 1.1.5.13). Catalysed by (S)-2-hydroxyglutarate dehydrogenase: lhgO (FO488_03520).
Glutaryl-CoA <=> Crotonoyl-CoA. Glutaryl-CoA + Electron-transferring flavoprotein <=> Crotonoyl-CoA + Reduced electron-transferring flavoprotein + CO2 (R02488, EC 1.3.8.6). Catalysed by glutaryl-CoA dehydrogenase: FO488_00260.
Phenylacetic acid <=> Phenylacetyl-CoA. ATP + Phenylacetic acid + CoA <=> AMP + Diphosphate + Phenylacetyl-CoA (R02539, EC 6.2.1.30). Catalysed by phenylacetate-CoA ligase: FO488_09140, FO488_09985, FO488_10965.
Coenzyme M 7-mercaptoheptanoylthreonine-phosphate heterodisulfide <=> Coenzyme B + Coenzyme M. Coenzyme B + Coenzyme M + 2 Oxidized ferredoxin <=> Coenzyme M 7-mercaptoheptanoylthreonine-phosphate heterodisulfide + 2 Reduced ferredoxin + 2 H+ (R11931, EC 1.8.7.3). Catalysed by heterodisulfide reductase subunit C2: FO488_02645.
Coenzyme M 7-mercaptoheptanoylthreonine-phosphate heterodisulfide <=> Coenzyme B + Coenzyme M. Coenzyme B + Coenzyme M + 2 Coenzyme F420 + 2 Reduced ferredoxin + 2 H+ <=> Coenzyme M 7-mercaptoheptanoylthreonine-phosphate heterodisulfide + 2 Reduced coenzyme F420 + 2 Oxidized ferredoxin (R11928, EC 1.8.98.4). Catalysed by heterodisulfide reductase subunit C2: FO488_02645.
Coenzyme M 7-mercaptoheptanoylthreonine-phosphate heterodisulfide <=> Coenzyme B + Coenzyme M. Coenzyme B + Coenzyme M + 2 Reduced ferredoxin + 2 H+ <=> Coenzyme M 7-mercaptoheptanoylthreonine-phosphate heterodisulfide + 2 Oxidized ferredoxin + 2 Hydrogen (R11943, EC 1.8.98.5). Catalysed by heterodisulfide reductase subunit C2: FO488_02645; F420-non-reducing hydrogenase large subunit: FO488_01245; F420-non-reducing hydrogenase iron-sulfur subunit: FO488_01230, FO488_02630; F420-non-reducing hydrogenase small subunit: FO488_01250.
Coenzyme M 7-mercaptoheptanoylthreonine-phosphate heterodisulfide <=> Coenzyme B + Coenzyme M. Coenzyme B + Coenzyme M + 2 Reduced ferredoxin + 2 CO2 + 2 H+ <=> Coenzyme M 7-mercaptoheptanoylthreonine-phosphate heterodisulfide + 2 Oxidized ferredoxin + 2 Formate (R11944, EC 1.8.98.6). Catalysed by heterodisulfide reductase subunit C2: FO488_02645; F420-non-reducing hydrogenase iron-sulfur subunit: FO488_01230, FO488_02630.
CO2 <=> CO. CO + H2O + 2 Oxidized ferredoxin <=> CO2 + 2 Reduced ferredoxin + 2 H+ (R07157, EC 1.2.7.4). Catalysed by anaerobic carbon-monoxide dehydrogenase iron sulfur subunit: FO488_13205.
CO2 <=> Formate. Formate + NADP+ <=> CO2 + NADPH + H+ (R00134, EC 1.17.1.10). Catalysed by formate dehydrogenase (NADP+) alpha subunit: FO488_01565.
10-Formyltetrahydrofolate <=> 5,10-Methenyltetrahydrofolate. 5,10-Methenyltetrahydrofolate + H2O <=> 10-Formyltetrahydrofolate + H+ (R01655, EC 3.5.4.9). Catalysed by methylenetetrahydrofolate dehydrogenase (NADP+) / methenyltetrahydrofolate cyclohydrolase: FO488_14795.
5,10-Methenyltetrahydrofolate <=> 5,10-Methylenetetrahydrofolate. 5,10-Methylenetetrahydrofolate + NADP+ <=> 5,10-Methenyltetrahydrofolate + NADPH (R01220, EC 1.5.1.5). Catalysed by methylenetetrahydrofolate dehydrogenase (NADP+) / methenyltetrahydrofolate cyclohydrolase: FO488_14795.
5,10-Methylenetetrahydrofolate <=> 5-Methyltetrahydrofolate. 5-Methyltetrahydrofolate + NAD+ <=> 5,10-Methylenetetrahydrofolate + NADH + H+ (R07168, EC 1.5.1.54). Catalysed by methylenetetrahydrofolate reductase (NADH): FO488_11545; methionine synthase / methylenetetrahydrofolate reductase (NADH): FO488_00090.
Fumarate <=> Succinate. Fumarate + Coenzyme M + Coenzyme B <=> Succinate + Coenzyme M 7-mercaptoheptanoylthreonine-phosphate heterodisulfide (R10660, EC 1.3.4.1). Catalysed by fumarate reductase (CoM/CoB) subunit A: FO488_11755.
(2R)-3-Sulfolactate <=> 3-Sulfopyruvate. (2R)-3-Sulfolactate + NAD+ <=> 3-Sulfopyruvate + NADH + H+ (R07136, EC 1.1.1.37). Catalysed by malate dehydrogenase: mdh.
D-Glyceraldehyde <=> D-Glycerate. D-Glyceraldehyde + H2O + Oxidized ferredoxin <=> D-Glycerate + H+ + Reduced ferredoxin (R08571, EC 1.2.7.5). Catalysed by aldehyde:ferredoxin oxidoreductase: FO488_12215.
L-Aspartate <=> 4-Phospho-L-aspartate. ATP + L-Aspartate <=> ADP + 4-Phospho-L-aspartate (R00480, EC 2.7.2.4). Catalysed by aspartate kinase: FO488_07810.
4-Phospho-L-aspartate <=> L-Aspartate 4-semialdehyde. L-Aspartate 4-semialdehyde + Orthophosphate + NADP+ <=> 4-Phospho-L-aspartate + NADPH + H+ (R02291, EC 1.2.1.11). Catalysed by aspartate-semialdehyde dehydrogenase: asd (FO488_01350).
D-Fructose 6-phosphate <=> D-Fructose 1,6-bisphosphate. ATP + D-Fructose 6-phosphate <=> ADP + D-Fructose 1,6-bisphosphate (R00756, EC 2.7.1.11). Catalysed by 6-phosphofructokinase 1: pfkA (FO488_07895); ATP-dependent phosphofructokinase / diphosphate-dependent phosphofructokinase: FO488_06375, FO488_07450.
Sulfate <=> Adenylyl sulfate. ATP + Sulfate <=> Diphosphate + Adenylyl sulfate (R00529, EC 2.7.7.4). Catalysed by sulfate adenylyltransferase subunit 1: cysN (FO488_13655); sulfate adenylyltransferase subunit 2: cysD (FO488_13650).
3'-Phosphoadenylyl sulfate <=> Sulfite. Thioredoxin + 3'-Phosphoadenylyl sulfate <=> Thioredoxin disulfide + Sulfite + Adenosine 3',5'-bisphosphate (R02021, EC 1.8.4.8). Catalysed by phosphoadenosine phosphosulfate reductase: FO488_13640.
(Z)-But-2-ene-1,2,3-tricarboxylate <=> (2S,3R)-3-Hydroxybutane-1,2,3-tricarboxylate. (2S,3R)-3-Hydroxybutane-1,2,3-tricarboxylate <=> (Z)-But-2-ene-1,2,3-tricarboxylate + H2O (R04425, EC 4.2.1.99). Catalysed by aconitate hydratase 2 / 2-methylisocitrate dehydratase: FO488_09090; aconitate hydratase A / 2-methylisocitrate dehydratase: FO488_10985.
Acetylene <=> Ethylene. Acetylene + Reduced ferredoxin + 2 H+ + ATP + H2O <=> Ethylene + Oxidized ferredoxin + ADP + Orthophosphate (R05496, EC 1.18.6.1). Catalysed by nitrogenase molybdenum-iron protein alpha chain: FO488_11635, nifD (FO488_16845); nitrogenase iron protein NifH: nifH (FO488_06515), nifH (FO488_11680), FO488_12165, nifH (FO488_16850); nitrogenase molybdenum-iron protein beta chain: nifK (FO488_16840).
Glycolate <=> Glyoxylate. Glycolate + Oxygen <=> Glyoxylate + Hydrogen peroxide (R00475, EC 1.1.3.15). Catalysed by glycolate dehydrogenase FAD-linked subunit: FO488_01435, FO488_03940; glycolate dehydrogenase iron-sulfur subunit: FO488_03945, FO488_16420.
Glycolate <=> Glyoxylate. Glycolate + Acceptor <=> Glyoxylate + Reduced acceptor (R00476, EC 1.1.99.14). Catalysed by glycolate dehydrogenase FAD-linked subunit: FO488_01435, FO488_03940; glycolate dehydrogenase iron-sulfur subunit: FO488_03945, FO488_16420.
Glycolate <=> Glyoxylate. Glycolate + NAD+ <=> Glyoxylate + NADH + H+ (R00717, EC 1.1.1.29). Catalysed by glycerate dehydrogenase: FO488_09350.
Succinate <=> Fumarate. Succinate + 2 Ferricytochrome c <=> Fumarate + 2 Ferrocytochrome c (R13137, EC 1.3.2.4). Catalysed by fumarate reductase (cytochrome): FO488_03675.
Pyruvate <=> Phosphoenolpyruvate. ATP + Pyruvate <=> ADP + Phosphoenolpyruvate (R00200, EC 2.7.1.40). Catalysed by pyruvate kinase: pyk (FO488_10980).
Pyruvate <=> Acetyl-CoA. Pyruvate + CoA + NAD+ <=> Acetyl-CoA + CO2 + NADH + H+ (R00209, EC 1.2.1.104). Catalysed by pyruvate dehydrogenase E1 component subunit alpha: pdhA (FO488_15185); pyruvate dehydrogenase E1 component subunit beta: FO488_15180; dihydrolipoyl dehydrogenase: lpdA (FO488_10990); pyruvate dehydrogenase E2 component (dihydrolipoyllysine-residue acetyltransferase): FO488_15175.
Succinate semialdehyde <=> Succinate. Succinate semialdehyde + NAD+ + H2O <=> Succinate + NADH + H+ (R00713, EC 1.2.1.16). Catalysed by succinate-semialdehyde dehydrogenase / glutarate-semialdehyde dehydrogenase: gabD.
Succinate semialdehyde <=> Succinate. Succinate semialdehyde + NADP+ + H2O <=> Succinate + NADPH + H+ (R00714, EC 1.2.1.16, 1.2.1.79). Catalysed by succinate-semialdehyde dehydrogenase / glutarate-semialdehyde dehydrogenase: gabD.
Oxaloacetate <=> Phosphoenolpyruvate. GTP + Oxaloacetate <=> GDP + Phosphoenolpyruvate + CO2 (R00431, EC 4.1.1.32). Catalysed by phosphoenolpyruvate carboxykinase (GTP): FO488_17655.
Oxaloacetate <=> Phosphoenolpyruvate. ITP + Oxaloacetate <=> IDP + Phosphoenolpyruvate + CO2 (R00726, EC 4.1.1.32). Catalysed by phosphoenolpyruvate carboxykinase (GTP): FO488_17655.
L-Glutamate <=> L-Glutamine. 2 L-Glutamate + NADP+ <=> L-Glutamine + 2-Oxoglutarate + NADPH + H+ (R00114, EC 1.4.1.13). Catalysed by glutamate synthase (NADPH) small chain: gltA, FO488_16425.
2-Oxoglutarate <=> Succinyl-CoA. 2-Oxoglutarate + CoA + NAD+ <=> Succinyl-CoA + CO2 + NADH + H+ (R08549, EC 1.2.1.105). Catalysed by 2-oxoglutarate dehydrogenase E1 component: FO488_07400; dihydrolipoyl dehydrogenase: lpdA; 2-oxoglutarate dehydrogenase E2 component (dihydrolipoamide succinyltransferase): odhB (FO488_10995).
L-Glutamate <=> L-Glutamyl-tRNA(Glu). tRNA(Glu) + L-Glutamate + ATP <=> L-Glutamyl-tRNA(Glu) + Diphosphate + AMP (R05578, EC 6.1.1.17). Catalysed by glutamyl-tRNA synthetase: gltX (FO488_16720).
L-Glutamyl-tRNA(Glu) <=> (S)-4-Amino-5-oxopentanoate. L-Glutamyl-tRNA(Glu) + NADPH + H+ <=> (S)-4-Amino-5-oxopentanoate + tRNA(Glu) + NADP+ (R04109, EC 1.2.1.70). Catalysed by glutamyl-tRNA reductase: FO488_18445.
(S)-4-Amino-5-oxopentanoate <=> 5-Aminolevulinate. 5-Aminolevulinate <=> (S)-4-Amino-5-oxopentanoate (R02272, EC 5.4.3.8). Catalysed by glutamate-1-semialdehyde 2,1-aminomutase: hemL (FO488_15575).
5-Aminolevulinate <=> Porphobilinogen. 2 5-Aminolevulinate <=> Porphobilinogen + 2 H2O (R00036, EC 4.2.1.24). Catalysed by porphobilinogen synthase: hemB (FO488_03235).
Porphobilinogen <=> Hydroxymethylbilane. 4 Porphobilinogen + H2O <=> Hydroxymethylbilane + 4 Ammonia (R00084, EC 2.5.1.61). Catalysed by hydroxymethylbilane synthase: hemC (FO488_18455).
3-Phospho-D-glycerate <=> 3-Phosphonooxypyruvate. 3-Phospho-D-glycerate + NAD+ <=> 3-Phosphonooxypyruvate + NADH + H+ (R01513, EC 1.1.1.95). Catalysed by D-3-phosphoglycerate dehydrogenase / 2-oxoglutarate reductase: FO488_10805.
D-Glyceraldehyde 3-phosphate <=> 3-Phospho-D-glycerate. D-Glyceraldehyde 3-phosphate + NADP+ + H2O <=> 3-Phospho-D-glycerate + NADPH + H+ (R01058, EC 1.2.1.9). Catalysed by glyceraldehyde-3-phosphate dehydrogenase (NADP+): FO488_11565.
Glycerone phosphate <=> Methylglyoxal. Glycerone phosphate <=> Methylglyoxal + Orthophosphate (R01016, EC 4.2.3.3). Catalysed by methylglyoxal synthase: FO488_09135.
D-Fructose 6-phosphate <=> D-Fructose 1,6-bisphosphate. Diphosphate + D-Fructose 6-phosphate <=> Orthophosphate + D-Fructose 1,6-bisphosphate (R00764, EC 2.7.1.90). Catalysed by ATP-dependent phosphofructokinase / diphosphate-dependent phosphofructokinase: FO488_06375, FO488_07450.
D-Ribose 5-phosphate <=> 5-Phospho-alpha-D-ribose 1-diphosphate. ATP + D-Ribose 5-phosphate <=> AMP + 5-Phospho-alpha-D-ribose 1-diphosphate (R01049, EC 2.7.6.1). Catalysed by ribose-phosphate pyrophosphokinase: FO488_07510.
L-Serine <=> O-Acetyl-L-serine. L-Serine + Acetyl-CoA <=> O-Acetyl-L-serine + CoA (R00586, EC 2.3.1.30). Catalysed by serine O-acetyltransferase: cysE (FO488_10280), FO488_11175.
Hydrogen sulfide + O-Acetyl-L-serine <=> Acetate + L-Cysteine. O-Acetyl-L-serine + Hydrogen sulfide <=> L-Cysteine + Acetate (R00897, EC 2.5.1.47). Catalysed by cysteine synthase: cysK (FO488_07420), cysK (FO488_12175), cysK (FO488_14295).
L-Serine <=> 5,10-Methylenetetrahydromethanopterin. L-Serine + 5,6,7,8-Tetrahydromethanopterin <=> 5,10-Methylenetetrahydromethanopterin + Glycine + H2O (R09099, EC 2.1.2.1). Catalysed by glycine hydroxymethyltransferase: FO488_09155.
alpha-D-Glucose 6-phosphate <=> beta-D-Fructose 6-phosphate (R02740, EC 5.3.1.9). Catalysed by glucose-6-phosphate isomerase: FO488_08420.
4-Hydroxybenzoate <=> Phenol. 4-Hydroxybenzoate <=> Phenol + CO2 (R01238, EC 4.1.1.61). Catalysed by flavin prenyltransferase: FO488_18960.
Formate <=> CO2. Formate + NAD+ <=> H+ + CO2 + NADH (R00519, EC 1.17.1.9). Catalysed by formate dehydrogenase major subunit: fdnG (FO488_16195), fdnG (FO488_18370); formate dehydrogenase iron-sulfur subunit: FO488_16200, fdxH (FO488_18375); formate dehydrogenase subunit gamma: FO488_18380.
L-Aspartate 4-semialdehyde <=> (2S,4S)-4-Hydroxy-2,3,4,5-tetrahydrodipicolinate. L-Aspartate 4-semialdehyde + Pyruvate <=> (2S,4S)-4-Hydroxy-2,3,4,5-tetrahydrodipicolinate + H2O (R10147, EC 4.3.3.7). Catalysed by 4-hydroxy-tetrahydrodipicolinate synthase: FO488_15025.
Ammonia <=> L-Glutamine. ATP + L-Glutamate + Ammonia <=> ADP + Orthophosphate + L-Glutamine (R00253, EC 6.3.1.2). Catalysed by glutamine synthetase: glnA (FO488_09365).
Acrylic acid <=> Propanoate (R13556, EC 1.3.-.-). Catalysed by acrylate reductase flavoprotein subunit: FO488_17505.
3'-Phosphoadenylyl sulfate <=> Adenylyl sulfate. 3'-Phosphoadenylyl sulfate + H2O <=> Adenylyl sulfate + Orthophosphate (R00508, EC 3.1.3.7). Catalysed by bifunctional oligoribonuclease and PAP phosphatase NrnA: FO488_06590.
Nitrogen <=> Ammonia. 16 ATP + Nitrogen + 8 Reduced ferredoxin + 8 H+ + 16 H2O <=> 16 Orthophosphate + 16 ADP + 8 Oxidized ferredoxin + 2 Ammonia + Hydrogen (R05185, EC 1.18.6.1). Catalysed by nitrogenase molybdenum-iron protein alpha chain: FO488_11635, nifD; nitrogenase iron protein NifH: nifH, FO488_12165; nitrogenase molybdenum-iron protein beta chain: nifK.
Thiosulfate <=> Sulfite. Thiosulfate + Cyanide ion <=> Sulfite + Thiocyanate (R01931, EC 2.8.1.1). Catalysed by thiosulfate/3-mercaptopyruvate sulfurtransferase: FO488_05335, FO488_11715; thiosulfate sulfurtransferase: FO488_14425.
D-Glucose 1-phosphate <=> UDP-glucose. UTP + D-Glucose 1-phosphate <=> Diphosphate + UDP-glucose (R00289, EC 2.7.7.9). Catalysed by UTP--glucose-1-phosphate uridylyltransferase: galU (FO488_18530).
UDP-glucose <=> UDP-glucuronate. UDP-glucose + H2O + 2 NAD+ <=> UDP-glucuronate + 2 NADH + 2 H+ (R00286, EC 1.1.1.22). Catalysed by UDPglucose 6-dehydrogenase: FO488_05810.
Ethanol <=> Acetaldehyde. Ethanol + NADP+ <=> Acetaldehyde + NADPH + H+ (R00746, EC 1.1.1.2). Catalysed by alcohol dehydrogenase (NADP+): FO488_17555.
D-Fructose 1-phosphate <=> Glycerone phosphate. D-Fructose 1-phosphate <=> Glycerone phosphate + D-Glyceraldehyde (R02568, EC 4.1.2.13). Catalysed by fructose-bisphosphate aldolase, class II: FO488_02090.
beta-D-Glucose <=> beta-D-Glucose 6-phosphate. ATP + beta-D-Glucose <=> ADP + beta-D-Glucose 6-phosphate (R01600, EC 2.7.1.2). Catalysed by glucokinase: FO488_06770.
alpha-D-Glucose <=> alpha-D-Glucose 6-phosphate. ATP + alpha-D-Glucose <=> ADP + alpha-D-Glucose 6-phosphate (R01786, EC 2.7.1.2). Catalysed by glucokinase: FO488_06770.
Benzoyl phosphate <=> Benzoate. Benzoyl phosphate + H2O <=> Benzoate + Orthophosphate (R01421, EC 3.6.1.7). Catalysed by acylphosphatase: FO488_01490.
O-Phospho-L-homoserine <=> L-Threonine. O-Phospho-L-homoserine + H2O <=> L-Threonine + Orthophosphate (R01466, EC 4.2.3.1). Catalysed by threonine synthase: FO488_11815.
L-Threonine <=> Glycine. L-Threonine <=> Glycine + Acetaldehyde (R00751, EC 4.1.2.48). Catalysed by threonine aldolase: FO488_03220, ltaE (FO488_06005).
L-Homoserine <=> L-Aspartate 4-semialdehyde. L-Homoserine + NAD+ <=> L-Aspartate 4-semialdehyde + NADH + H+ (R01773, EC 1.1.1.3). Catalysed by homoserine dehydrogenase: FO488_06130.
L-Homoserine <=> L-Aspartate 4-semialdehyde. L-Homoserine + NADP+ <=> L-Aspartate 4-semialdehyde + NADPH + H+ (R01775, EC 1.1.1.3). Catalysed by homoserine dehydrogenase: FO488_06130.
L-Homoserine <=> O-Succinyl-L-homoserine. Succinyl-CoA + L-Homoserine <=> CoA + O-Succinyl-L-homoserine (R01777, EC 2.3.1.46). Catalysed by homoserine O-acetyltransferase/O-succinyltransferase: FO488_16770.
LL-2,6-Diaminoheptanedioate <=> meso-2,6-Diaminoheptanedioate (R02735, EC 5.1.1.7). Catalysed by diaminopimelate epimerase: FO488_17920.
meso-2,6-Diaminoheptanedioate <=> L-Lysine. meso-2,6-Diaminoheptanedioate <=> L-Lysine + CO2 (R00451, EC 4.1.1.20). Catalysed by diaminopimelate decarboxylase: lysA (FO488_15020).
D-Allose 6-phosphate <=> D-Allulose 6-phosphate (R09030, EC 5.3.1.6). Catalysed by ribose 5-phosphate isomerase B: rpiB.
2,3,4,5-Tetrahydrodipicolinate <=> (2S,4S)-4-Hydroxy-2,3,4,5-tetrahydrodipicolinate. 2,3,4,5-Tetrahydrodipicolinate + NAD+ + H2O <=> (2S,4S)-4-Hydroxy-2,3,4,5-tetrahydrodipicolinate + NADH + H+ (R04198, EC 1.17.1.8). Catalysed by 4-hydroxy-tetrahydrodipicolinate reductase: dapB (FO488_15030).
2,3,4,5-Tetrahydrodipicolinate <=> (2S,4S)-4-Hydroxy-2,3,4,5-tetrahydrodipicolinate. 2,3,4,5-Tetrahydrodipicolinate + NADP+ + H2O <=> (2S,4S)-4-Hydroxy-2,3,4,5-tetrahydrodipicolinate + NADPH + H+ (R04199, EC 1.17.1.8). Catalysed by 4-hydroxy-tetrahydrodipicolinate reductase: dapB.
N-Succinyl-LL-2,6-diaminoheptanedioate <=> N-Succinyl-2-L-amino-6-oxoheptanedioate. N-Succinyl-LL-2,6-diaminoheptanedioate + 2-Oxoglutarate <=> N-Succinyl-2-L-amino-6-oxoheptanedioate + L-Glutamate (R04475, EC 2.6.1.17). Catalysed by acetylornithine/N-succinyldiaminopimelate aminotransferase: FO488_09805, FO488_15645.
2,4-Diamino-6-nitrotoluene <=> 2,4-Diamino-6-hydroxylaminotoluene (R08034, EC 1.12.99.6). Catalysed by anaerobic carbon-monoxide dehydrogenase iron sulfur subunit: FO488_13205; hydrogenase large subunit: FO488_01265, FO488_09595; hydrogenase small subunit: FO488_01280, FO488_09600.

Modules complete in this genome:
Pentose phosphate pathway, non-oxidative phase, fructose-6P => ribose-5P (M00007)
Phosphate acetyltransferase-acetate kinase pathway, acetyl-CoA => acetate (M00579)
CAM (Crassulacean acid metabolism), light (M00169)
Nitrogen fixation, nitrogen => ammonia (M00175)

Related pathways:
Glycolysis / Gluconeogenesis; Citrate cycle (TCA cycle); Pentose phosphate pathway; Fructose and mannose metabolism; Ascorbate and aldarate metabolism; Purine metabolism; Glycine, serine and threonine metabolism; Lysine biosynthesis; Lysine degradation; Tyrosine metabolism; Phenylalanine metabolism; Benzoate degradation; Inositol phosphate metabolism; Pyruvate metabolism; Aminobenzoate degradation; Glyoxylate and dicarboxylate metabolism; Nitrotoluene degradation; Methane metabolism; Carbon fixation by Calvin cycle; Other carbon fixation pathways; Vitamin B6 metabolism; Nicotinate and nicotinamide metabolism; Nitrogen metabolism; Sulfur metabolism
